Transport in Saccharomyces cerevisiae S288C (part 9 of 43)
Subsystem of modelSCE_SOD (edkerk/pcSecYeastSpecies), a genome-scale metabolic model of Saccharomyces cerevisiae S288C. It holds 9744 reactions and 290 genes.
The model file names no subsystems; reactions are grouped by the subsystem or pathway that their identifiers have in BiGG, VMH, KEGG or MetaCyc, so a group may be only a fragment of its pathway.

- YGL205W_folding [peroxisome] => r_0125_complex [cytoplasm]. r_0125_complex_formation, no gene assigned.
- YJR105W_folding [nucleus] => r_0142_complex [cytoplasm]. r_0142_complex_formation, no gene assigned.
- YOL052C_folding [nucleus] => r_0145_complex [cytoplasm]. r_0145_complex_formation, no gene assigned.
- YER170W_folding [mitochondrion] => r_0149_complex [cytoplasm]. r_0149_complex_formation, no gene assigned.
- YER170W_folding [mitochondrion] => r_0150_fwd_complex [cytoplasm]. r_0150_fwd_complex_formation, no gene assigned.
- YER170W_folding [mitochondrion] => r_0150_rvs_complex [cytoplasm]. r_0150_rvs_complex_formation, no gene assigned.
- YGR247W_folding [Golgi] => r_0155_complex [cytoplasm]. r_0155_complex_formation, no gene assigned.
- 2 YFL030W_folding [mitochondrion] => r_0156_complex [cytoplasm]. r_0156_complex_formation, no gene assigned.
- YOR377W_folding [endoplasmic reticulum] => r_0158_2_complex [cytoplasm]. r_0158_2_complex_formation, no gene assigned.
- YOR377W_folding [endoplasmic reticulum] => r_0159_2_complex [cytoplasm]. r_0159_2_complex_formation, no gene assigned.
- YOR377W_folding [endoplasmic reticulum] => r_0160_2_complex [cytoplasm]. r_0160_2_complex_formation, no gene assigned.
- YOR377W_folding [endoplasmic reticulum] => r_0161_2_complex [cytoplasm]. r_0161_2_complex_formation, no gene assigned.
- YOR377W_folding [endoplasmic reticulum] => r_0162_2_complex [cytoplasm]. r_0162_2_complex_formation, no gene assigned.
- YGL256W_folding [mitochondrion] => r_0165_1_complex [cytoplasm]. r_0165_1_complex_formation, no gene assigned.
- YMR083W_folding [mitochondrion] => r_0165_2_complex [cytoplasm]. r_0165_2_complex_formation, no gene assigned.
- 4 YBR145W_folding [nucleus] => r_0166_1_complex [cytoplasm]. r_0166_1_complex_formation, no gene assigned.
- YGL256W_folding [mitochondrion] => r_0167_1_complex [cytoplasm]. r_0167_1_complex_formation, no gene assigned.
- YMR083W_folding [mitochondrion] => r_0167_2_complex [cytoplasm]. r_0167_2_complex_formation, no gene assigned.
- 4 YBR145W_folding [nucleus] => r_0169_1_complex [cytoplasm]. r_0169_1_complex_formation, no gene assigned.
- YGL256W_folding [mitochondrion] => r_0170_1_complex [cytoplasm]. r_0170_1_complex_formation, no gene assigned.
- YMR083W_folding [mitochondrion] => r_0170_2_complex [cytoplasm]. r_0170_2_complex_formation, no gene assigned.
- YMR110C_folding [mitochondrion] => r_0172_1_complex [cytoplasm]. r_0172_1_complex_formation, no gene assigned.
- YOR374W_folding [mitochondrion] => r_0174_complex [cytoplasm]. r_0174_complex_formation, no gene assigned.
- YER073W_folding [mitochondrion] => r_0175_1_complex [cytoplasm]. r_0175_1_complex_formation, no gene assigned.
- YOR374W_folding [mitochondrion] => r_0175_2_complex [cytoplasm]. r_0175_2_complex_formation, no gene assigned.
- YOR374W_folding [mitochondrion] => r_0176_complex [cytoplasm]. r_0176_complex_formation, no gene assigned.
- YER073W_folding [mitochondrion] => r_0178_1_complex [cytoplasm]. r_0178_1_complex_formation, no gene assigned.
- YOR374W_folding [mitochondrion] => r_0178_2_complex [cytoplasm]. r_0178_2_complex_formation, no gene assigned.
- 4 YBR145W_folding [nucleus] => r_0179_1_complex [cytoplasm]. r_0179_1_complex_formation, no gene assigned.
- YGL256W_folding [mitochondrion] => r_0180_1_complex [cytoplasm]. r_0180_1_complex_formation, no gene assigned.
- YMR083W_folding [mitochondrion] => r_0180_2_complex [cytoplasm]. r_0180_2_complex_formation, no gene assigned.
- 4 YBR145W_folding [nucleus] => r_0182_1_complex [cytoplasm]. r_0182_1_complex_formation, no gene assigned.
- YGL256W_folding [mitochondrion] => r_0183_1_complex [cytoplasm]. r_0183_1_complex_formation, no gene assigned.
- YMR083W_folding [mitochondrion] => r_0183_2_complex [cytoplasm]. r_0183_2_complex_formation, no gene assigned.
- 4 YBR145W_folding [nucleus] => r_0186_1_complex [cytoplasm]. r_0186_1_complex_formation, no gene assigned.
- YGL256W_folding [mitochondrion] => r_0187_1_complex [cytoplasm]. r_0187_1_complex_formation, no gene assigned.
- YMR083W_folding [mitochondrion] => r_0187_2_complex [cytoplasm]. r_0187_2_complex_formation, no gene assigned.
- YNL029C_folding [endoplasmic reticulum] => r_0192_6_complex [cytoplasm]. r_0192_6_complex_formation, no gene assigned.
- YGR287C_folding [mitochondrion] => r_0198_2_complex [cytoplasm]. r_0198_2_complex_formation, no gene assigned.
- YMR293C_folding [mitochondrion] => r_0199_2_complex [cytoplasm]. r_0199_2_complex_formation, no gene assigned.
- YOR374W_folding [mitochondrion] => r_0201_complex [cytoplasm]. r_0201_complex_formation, no gene assigned.
- YDR354W_folding [nucleus] => r_0202_complex [cytoplasm]. r_0202_complex_formation, no gene assigned.
- YPL111W_folding [nucleus] => r_0206_complex [cytoplasm]. r_0206_complex_formation, no gene assigned.
- YHR091C_folding [mitochondrion] => r_0210_complex [cytoplasm]. r_0210_complex_formation, no gene assigned.
- YCR024C_folding [mitochondrion] => r_0213_complex [cytoplasm]. r_0213_complex_formation, no gene assigned.
- YKL106W_folding [mitochondrion] => r_0217_complex [cytoplasm]. r_0217_complex_formation, no gene assigned.
- YPL104W_folding [mitochondrion] => r_0221_complex [cytoplasm]. r_0221_complex_formation, no gene assigned.
- YDR530C_folding [nucleus] => r_0222_complex [cytoplasm]. r_0222_complex_formation, no gene assigned.
- YCL050C_folding [nucleus] => r_0223_complex [cytoplasm]. r_0223_complex_formation, no gene assigned.
- YCL050C_folding [nucleus] => r_0224_complex [cytoplasm]. r_0224_complex_formation, no gene assigned.
- YGR286C_folding [mitochondrion] => r_0229_fwd_complex [cytoplasm]. r_0229_fwd_complex_formation, no gene assigned.
- YGR286C_folding [mitochondrion] => r_0229_rvs_complex [cytoplasm]. r_0229_rvs_complex_formation, no gene assigned.
- YNL280C_folding [endoplasmic reticulum] => r_0231_complex [cytoplasm]. r_0231_complex_formation, no gene assigned.
- YMR015C_folding [endoplasmic reticulum] => r_0233_complex [cytoplasm]. r_0233_complex_formation, no gene assigned.
- YGL012W_folding [endoplasmic reticulum] => r_0244_complex [cytoplasm]. r_0244_complex_formation, no gene assigned.
- YAR035W_folding [mitochondrion] => r_0252_1_complex [cytoplasm]. r_0252_1_complex_formation, no gene assigned.
- YML042W_folding [mitochondrion] => r_0253_complex [cytoplasm]. r_0253_complex_formation, no gene assigned.
- YML042W_folding [mitochondrion] => r_0254_complex [cytoplasm]. r_0254_complex_formation, no gene assigned.
- 4 YDR256C_folding [mitochondrion] => r_0256_complex [cytoplasm]. r_0256_complex_formation, no gene assigned.
- 2 YPR060C_folding [nucleus] => r_0278_complex [cytoplasm]. r_0278_complex_formation, no gene assigned.
- YMR101C_folding [lipid particle] => r_0281_2_complex [cytoplasm]. r_0281_2_complex_formation, no gene assigned.
- YMR101C_folding [lipid particle] => r_0282_2_complex [cytoplasm]. r_0282_2_complex_formation, no gene assigned.
- YMR101C_folding [lipid particle] => r_0283_2_complex [cytoplasm]. r_0283_2_complex_formation, no gene assigned.
- YMR101C_folding [lipid particle] => r_0284_2_complex [cytoplasm]. r_0284_2_complex_formation, no gene assigned.
- YMR101C_folding [lipid particle] => r_0285_2_complex [cytoplasm]. r_0285_2_complex_formation, no gene assigned.
- YMR101C_folding [lipid particle] => r_0286_2_complex [cytoplasm]. r_0286_2_complex_formation, no gene assigned.
- YMR101C_folding [lipid particle] => r_0287_2_complex [cytoplasm]. r_0287_2_complex_formation, no gene assigned.
- YMR101C_folding [lipid particle] => r_0288_2_complex [cytoplasm]. r_0288_2_complex_formation, no gene assigned.
- YMR101C_folding [lipid particle] => r_0289_2_complex [cytoplasm]. r_0289_2_complex_formation, no gene assigned.
- YMR101C_folding [lipid particle] => r_0290_2_complex [cytoplasm]. r_0290_2_complex_formation, no gene assigned.
- YMR101C_folding [lipid particle] => r_0291_2_complex [cytoplasm]. r_0291_2_complex_formation, no gene assigned.
- YMR101C_folding [lipid particle] => r_0292_2_complex [cytoplasm]. r_0292_2_complex_formation, no gene assigned.
- YMR101C_folding [lipid particle] => r_0293_2_complex [cytoplasm]. r_0293_2_complex_formation, no gene assigned.
- YMR101C_folding [lipid particle] => r_0294_2_fwd_complex [cytoplasm]. r_0294_2_fwd_complex_formation, no gene assigned.
- YMR101C_folding [lipid particle] => r_0294_2_rvs_complex [cytoplasm]. r_0294_2_rvs_complex_formation, no gene assigned.
- YMR101C_folding [lipid particle] => r_0295_2_fwd_complex [cytoplasm]. r_0295_2_fwd_complex_formation, no gene assigned.
- YMR101C_folding [lipid particle] => r_0295_2_rvs_complex [cytoplasm]. r_0295_2_rvs_complex_formation, no gene assigned.
- YMR101C_folding [lipid particle] => r_0296_2_complex [cytoplasm]. r_0296_2_complex_formation, no gene assigned.
- YMR101C_folding [lipid particle] => r_0297_2_complex [cytoplasm]. r_0297_2_complex_formation, no gene assigned.
- YMR101C_folding [lipid particle] => r_0298_2_complex [cytoplasm]. r_0298_2_complex_formation, no gene assigned.
- YMR101C_folding [lipid particle] => r_0299_2_complex [cytoplasm]. r_0299_2_complex_formation, no gene assigned.
- YNR001C_folding [mitochondrion] => r_0300_1_complex [cytoplasm]. r_0300_1_complex_formation, no gene assigned.
- YPR001W_folding [mitochondrion] => r_0300_2_complex [cytoplasm]. r_0300_2_complex_formation, no gene assigned.
- YBL039C_folding [vacuole] => r_0306_1_complex [cytoplasm]. r_0306_1_complex_formation, no gene assigned.
- YBL039C_folding [vacuole] => r_0307_1_complex [cytoplasm]. r_0307_1_complex_formation, no gene assigned.
- 4 YLR245C_folding [nucleus] => r_0314_complex [cytoplasm]. r_0314_complex_formation, no gene assigned.
- 2 YPR062W_folding [nucleus] => r_0318_complex [cytoplasm]. r_0318_complex_formation, no gene assigned.
- YML086C_folding [mitochondrion] => r_0319_fwd_complex [cytoplasm]. r_0319_fwd_complex_formation, no gene assigned.
- YML086C_folding [mitochondrion] => r_0319_rvs_complex [cytoplasm]. r_0319_rvs_complex_formation, no gene assigned.
- 4 YLR245C_folding [nucleus] => r_0329_complex [cytoplasm]. r_0329_complex_formation, no gene assigned.
- 2 YDR454C_folding [nucleus] => r_0330_fwd_complex [cytoplasm]. r_0330_fwd_complex_formation, no gene assigned.
- 2 YDR454C_folding [nucleus] => r_0330_rvs_complex [cytoplasm]. r_0330_rvs_complex_formation, no gene assigned.
- YDR196C_folding [endoplasmic reticulum] => r_0334_complex [cytoplasm]. r_0334_complex_formation, no gene assigned.
- YNL256W_folding [mitochondrion] => r_0347_complex [cytoplasm]. r_0347_complex_formation, no gene assigned.
- YLR420W_folding [nucleus] => r_0349_fwd_complex [cytoplasm]. r_0349_fwd_complex_formation, no gene assigned.
- YLR420W_folding [nucleus] => r_0349_rvs_complex [cytoplasm]. r_0349_rvs_complex_formation, no gene assigned.
- YNL256W_folding [mitochondrion] => r_0350_complex [cytoplasm]. r_0350_complex_formation, no gene assigned.
- YNL256W_folding [mitochondrion] => r_0351_complex [cytoplasm]. r_0351_complex_formation, no gene assigned.
- YJR016C_folding [mitochondrion] => r_0352_complex [cytoplasm]. r_0352_complex_formation, no gene assigned.
- YJR016C_folding [mitochondrion] => r_0353_complex [cytoplasm]. r_0353_complex_formation, no gene assigned.
- 2 YJR057W_folding [nucleus] => r_0363_complex [cytoplasm]. r_0363_complex_formation, no gene assigned.
- 3 YBR252W_folding [nucleus] => r_0364_2_complex [cytoplasm]. r_0364_2_complex_formation, no gene assigned.
- 2 YOR176W_folding [mitochondrion] => r_0436_complex [cytoplasm]. r_0436_complex_formation, no gene assigned.
- 2 YEL039C_folding [mitochondrion] + YKR066C_folding [mitochondrion] => r_0437_1_complex [cytoplasm]. r_0437_1_complex_formation, no gene assigned.
- 2 YJR048W_folding [mitochondrion] + YKR066C_folding [mitochondrion] => r_0437_2_complex [cytoplasm]. r_0437_2_complex_formation, no gene assigned.
- YBR084W_folding [mitochondrion] => r_0447_fwd_complex [cytoplasm]. r_0447_fwd_complex_formation, no gene assigned.
- YBR084W_folding [mitochondrion] => r_0447_rvs_complex [cytoplasm]. r_0447_rvs_complex_formation, no gene assigned.
- YDL215C_folding [mitochondrion] => r_0470_complex [cytoplasm]. r_0470_complex_formation, no gene assigned.
- YAL062W_folding [nucleus] => r_0471_1_complex [cytoplasm]. r_0471_1_complex_formation, no gene assigned.
- YOR375C_folding [nucleus] => r_0471_2_complex [cytoplasm]. r_0471_2_complex_formation, no gene assigned.
- YDL171C_folding [mitochondrion] => r_0472_complex [cytoplasm]. r_0472_complex_formation, no gene assigned.
- 2 YOR323C_folding [nucleus] => r_0473_complex [cytoplasm]. r_0473_complex_formation, no gene assigned.
- YOL033W_folding [mitochondrion] => r_0480_complex [cytoplasm]. r_0480_complex_formation, no gene assigned.
- YBR244W_folding [nucleus] => r_0483_2_fwd_complex [cytoplasm]. r_0483_2_fwd_complex_formation, no gene assigned.
- YBR244W_folding [nucleus] => r_0483_2_rvs_complex [cytoplasm]. r_0483_2_rvs_complex_formation, no gene assigned.
- YKL026C_folding [mitochondrion] => r_0483_6_fwd_complex [cytoplasm]. r_0483_6_fwd_complex_formation, no gene assigned.
- YKL026C_folding [mitochondrion] => r_0483_6_rvs_complex [cytoplasm]. r_0483_6_rvs_complex_formation, no gene assigned.
- YPL059W_folding [mitochondrion] => r_0484_fwd_complex [cytoplasm]. r_0484_fwd_complex_formation, no gene assigned.
- YPL059W_folding [mitochondrion] => r_0484_rvs_complex [cytoplasm]. r_0484_rvs_complex_formation, no gene assigned.
- YIL155C_folding [mitochondrion] => r_0490_complex [cytoplasm]. r_0490_complex_formation, no gene assigned.
- YDR408C_folding [nucleus] => r_0499_complex [cytoplasm]. r_0499_complex_formation, no gene assigned.
- YBR263W_folding [mitochondrion] => r_0503_fwd_complex [cytoplasm]. r_0503_fwd_complex_formation, no gene assigned.
- YBR263W_folding [mitochondrion] => r_0503_rvs_complex [cytoplasm]. r_0503_rvs_complex_formation, no gene assigned.
- YGR267C_folding [nucleus] => r_0524_complex [cytoplasm]. r_0524_complex_formation, no gene assigned.
- YBL033C_folding [nucleus] => r_0525_complex [cytoplasm]. r_0525_complex_formation, no gene assigned.
- 2 YDR454C_folding [nucleus] => r_0528_complex [cytoplasm]. r_0528_complex_formation, no gene assigned.
- 2 YDR454C_folding [nucleus] => r_0529_fwd_complex [cytoplasm]. r_0529_fwd_complex_formation, no gene assigned.
- 2 YDR454C_folding [nucleus] => r_0529_rvs_complex [cytoplasm]. r_0529_rvs_complex_formation, no gene assigned.
- YER141W_folding [mitochondrion] => r_0530_1_complex [cytoplasm]. r_0530_1_complex_formation, no gene assigned.
- YPL252C_folding [mitochondrion] + YDR376W_folding [mitochondrion] => r_0530_2_complex [cytoplasm]. r_0530_2_complex_formation, no gene assigned.
- YPL172C_folding [mitochondrion] => r_0531_complex [cytoplasm]. r_0531_complex_formation, no gene assigned.
- YML110C_folding [mitochondrion] + YDR204W_folding [mitochondrion] + YGL119W_folding [mitochondrion] + YGR255C_folding [mitochondrion] + YLR201C_folding [mitochondrion] + YOL096C_folding [mitochondrion] + YOR125C_folding [mitochondrion] => r_0532_complex [cytoplasm]. r_0532_complex_formation, no gene assigned.
- YGL253W_folding [nucleus] => r_0533_3_complex [cytoplasm]. r_0533_3_complex_formation, no gene assigned.
- YGL253W_folding [nucleus] => r_0534_4_complex [cytoplasm]. r_0534_4_complex_formation, no gene assigned.
- YGL253W_folding [nucleus] => r_0535_3_complex [cytoplasm]. r_0535_3_complex_formation, no gene assigned.
- 2 YBR034C_folding [nucleus] => r_0541_complex [cytoplasm]. r_0541_complex_formation, no gene assigned.
- YJL200C_folding [mitochondrion] => r_0542_1_fwd_complex [cytoplasm]. r_0542_1_fwd_complex_formation, no gene assigned.
- YJL200C_folding [mitochondrion] => r_0542_1_rvs_complex [cytoplasm]. r_0542_1_rvs_complex_formation, no gene assigned.
- YDR234W_folding [mitochondrion] => r_0542_2_fwd_complex [cytoplasm]. r_0542_2_fwd_complex_formation, no gene assigned.
- YDR234W_folding [mitochondrion] => r_0542_2_rvs_complex [cytoplasm]. r_0542_2_rvs_complex_formation, no gene assigned.
- YDL131W_folding [mitochondrion] => r_0543_1_complex [cytoplasm]. r_0543_1_complex_formation, no gene assigned.
- YIL094C_folding [mitochondrion] => r_0545_complex [cytoplasm]. r_0545_complex_formation, no gene assigned.
- 2 YJR139C_folding [nucleus] => r_0546_complex [cytoplasm]. r_0546_complex_formation, no gene assigned.
- 2 YJR139C_folding [nucleus] => r_0547_complex [cytoplasm]. r_0547_complex_formation, no gene assigned.
- YOR040W_folding [mitochondrion] => r_0554_complex [cytoplasm]. r_0554_complex_formation, no gene assigned.
- YNR041C_folding [mitochondrion] => r_0555_complex [cytoplasm]. r_0555_complex_formation, no gene assigned.
- YDL205C_folding [nucleus] => r_0557_complex [cytoplasm]. r_0557_complex_formation, no gene assigned.
- YML126C_folding [nucleus] => r_0559_complex [cytoplasm]. r_0559_complex_formation, no gene assigned.
- YML126C_folding [nucleus] => r_0560_complex [cytoplasm]. r_0560_complex_formation, no gene assigned.
- YMR267W_folding [mitochondrion] => r_0569_complex [cytoplasm]. r_0569_complex_formation, no gene assigned.
- YDR315C_folding [nucleus] => r_0571_complex [cytoplasm]. r_0571_complex_formation, no gene assigned.
- YDR173C_folding [nucleus] => r_0572_complex [cytoplasm]. r_0572_complex_formation, no gene assigned.
- YDR173C_folding [nucleus] => r_0573_complex [cytoplasm]. r_0573_complex_formation, no gene assigned.
- YDR173C_folding [nucleus] => r_0574_complex [cytoplasm]. r_0574_complex_formation, no gene assigned.
- YDR173C_folding [nucleus] => r_0575_complex [cytoplasm]. r_0575_complex_formation, no gene assigned.
- 4 YNL037C_folding [mitochondrion] + 4 YOR136W_folding [mitochondrion] => r_0658_complex [cytoplasm]. r_0658_complex_formation, no gene assigned.
- YHR208W_folding [mitochondrion] => r_0664_fwd_complex [cytoplasm]. r_0664_fwd_complex_formation, no gene assigned.
- YHR208W_folding [mitochondrion] => r_0664_rvs_complex [cytoplasm]. r_0664_rvs_complex_formation, no gene assigned.
- YPL040C_folding [mitochondrion] => r_0666_complex [cytoplasm]. r_0666_complex_formation, no gene assigned.
- YGR244C_folding [mitochondrion] + YOR142W_folding [mitochondrion] => r_0668_fwd_complex [cytoplasm]. r_0668_fwd_complex_formation, no gene assigned.
- YGR244C_folding [mitochondrion] + YOR142W_folding [mitochondrion] => r_0668_rvs_complex [cytoplasm]. r_0668_rvs_complex_formation, no gene assigned.
- YLR355C_folding [mitochondrion] => r_0669_complex [cytoplasm]. r_0669_complex_formation, no gene assigned.
- YBL098W_folding [mitochondrion] => r_0671_complex [cytoplasm]. r_0671_complex_formation, no gene assigned.
- 6 YHR037W_folding [mitochondrion] => r_0672_fwd_complex [cytoplasm]. r_0672_fwd_complex_formation, no gene assigned.
- 6 YHR037W_folding [mitochondrion] => r_0672_rvs_complex [cytoplasm]. r_0672_rvs_complex_formation, no gene assigned.
- 6 YHR037W_folding [mitochondrion] => r_0673_fwd_complex [cytoplasm]. r_0673_fwd_complex_formation, no gene assigned.
- 6 YHR037W_folding [mitochondrion] => r_0673_rvs_complex [cytoplasm]. r_0673_rvs_complex_formation, no gene assigned.
- YLR089C_folding [mitochondrion] => r_0674_fwd_complex [cytoplasm]. r_0674_fwd_complex_formation, no gene assigned.
- YLR089C_folding [mitochondrion] => r_0674_rvs_complex [cytoplasm]. r_0674_rvs_complex_formation, no gene assigned.
- 4 YMR226C_folding [nucleus] => r_0676_fwd_complex [cytoplasm]. r_0676_fwd_complex_formation, no gene assigned.
- 4 YMR226C_folding [nucleus] => r_0676_rvs_complex [cytoplasm]. r_0676_rvs_complex_formation, no gene assigned.
- YKL106W_folding [mitochondrion] => r_0682_complex [cytoplasm]. r_0682_complex_formation, no gene assigned.
- YCL064C_folding [mitochondrion] => r_0689_complex [cytoplasm]. r_0689_complex_formation, no gene assigned.
- 4 YMR226C_folding [nucleus] => r_0690_complex [cytoplasm]. r_0690_complex_formation, no gene assigned.
- YCL064C_folding [mitochondrion] => r_0692_complex [cytoplasm]. r_0692_complex_formation, no gene assigned.
- YER086W_folding [mitochondrion] => r_0693_complex [cytoplasm]. r_0693_complex_formation, no gene assigned.
- YML004C_folding [nucleus] => r_0697_complex [cytoplasm]. r_0697_complex_formation, no gene assigned.
- YHR072W_folding [endoplasmic reticulum] => r_0698_complex [cytoplasm]. r_0698_complex_formation, no gene assigned.
- YHR208W_folding [mitochondrion] => r_0700_fwd_complex [cytoplasm]. r_0700_fwd_complex_formation, no gene assigned.
- YHR208W_folding [mitochondrion] => r_0700_rvs_complex [cytoplasm]. r_0700_rvs_complex_formation, no gene assigned.
- YLR382C_folding [mitochondrion] => r_0702_complex [cytoplasm]. r_0702_complex_formation, no gene assigned.
- YNL073W_folding [mitochondrion] => r_0712_complex [cytoplasm]. r_0712_complex_formation, no gene assigned.
- YKL085W_folding [mitochondrion] => r_0713_fwd_complex [cytoplasm]. r_0713_fwd_complex_formation, no gene assigned.
- YKL085W_folding [mitochondrion] => r_0713_rvs_complex [cytoplasm]. r_0713_rvs_complex_formation, no gene assigned.
- 2 YDL078C_folding [peroxisome] => r_0715_fwd_complex [cytoplasm]. r_0715_fwd_complex_formation, no gene assigned.
- 2 YDL078C_folding [peroxisome] => r_0715_rvs_complex [cytoplasm]. r_0715_rvs_complex_formation, no gene assigned.
- YKL029C_folding [mitochondrion] => r_0718_complex [cytoplasm]. r_0718_complex_formation, no gene assigned.
- YKL029C_folding [mitochondrion] => r_0719_complex [cytoplasm]. r_0719_complex_formation, no gene assigned.
- YKL192C_folding [mitochondrion] + YOR221C_folding [mitochondrion] => r_0721_fwd_complex [cytoplasm]. r_0721_fwd_complex_formation, no gene assigned.
- YKL192C_folding [mitochondrion] + YOR221C_folding [mitochondrion] => r_0721_rvs_complex [cytoplasm]. r_0721_rvs_complex_formation, no gene assigned.
- YBR084W_folding [mitochondrion] => r_0724_fwd_complex [cytoplasm]. r_0724_fwd_complex_formation, no gene assigned.
- YBR084W_folding [mitochondrion] => r_0724_rvs_complex [cytoplasm]. r_0724_rvs_complex_formation, no gene assigned.
- YBL013W_folding [mitochondrion] => r_0728_complex [cytoplasm]. r_0728_complex_formation, no gene assigned.
- YGR171C_folding [mitochondrion] => r_0730_complex [cytoplasm]. r_0730_complex_formation, no gene assigned.
- YBR084W_folding [mitochondrion] => r_0733_fwd_complex [cytoplasm]. r_0733_fwd_complex_formation, no gene assigned.
- YBR084W_folding [mitochondrion] => r_0733_rvs_complex [cytoplasm]. r_0733_rvs_complex_formation, no gene assigned.
- YPR006C_folding [mitochondrion] => r_0734_complex [cytoplasm]. r_0734_complex_formation, no gene assigned.
- 4 YER069W_folding [mitochondrion] => r_0759_complex [cytoplasm]. r_0759_complex_formation, no gene assigned.
- 2 YFL017C_folding [nucleus] => r_0760_fwd_complex [cytoplasm]. r_0760_fwd_complex_formation, no gene assigned.
- 2 YFL017C_folding [nucleus] => r_0760_rvs_complex [cytoplasm]. r_0760_rvs_complex_formation, no gene assigned.
- YJL071W_folding [mitochondrion] => r_0761_1_fwd_complex [cytoplasm]. r_0761_1_fwd_complex_formation, no gene assigned.
- YJL071W_folding [mitochondrion] => r_0761_1_rvs_complex [cytoplasm]. r_0761_1_rvs_complex_formation, no gene assigned.
- YMR062C_folding [mitochondrion] => r_0761_2_fwd_complex [cytoplasm]. r_0761_2_fwd_complex_formation, no gene assigned.
- YMR062C_folding [mitochondrion] => r_0761_2_rvs_complex [cytoplasm]. r_0761_2_rvs_complex_formation, no gene assigned.
- 4 YPL188W_folding [mitochondrion] => r_0766_3_complex [cytoplasm]. r_0766_3_complex_formation, no gene assigned.
- YDL042C_folding [nucleus] => r_0767_1_complex [cytoplasm]. r_0767_1_complex_formation, no gene assigned.
- YDR191W_folding [nucleus] => r_0767_2_complex [cytoplasm]. r_0767_2_complex_formation, no gene assigned.
- YOL068C_folding [nucleus] => r_0767_3_complex [cytoplasm]. r_0767_3_complex_formation, no gene assigned.
- 3 YPL015C_folding [nucleus] => r_0767_5_complex [cytoplasm]. r_0767_5_complex_formation, no gene assigned.
- YHR074W_folding [nucleus] => r_0768_complex [cytoplasm]. r_0768_complex_formation, no gene assigned.
- YHR074W_folding [nucleus] => r_0769_fwd_complex [cytoplasm]. r_0769_fwd_complex_formation, no gene assigned.
- YHR074W_folding [nucleus] => r_0769_rvs_complex [cytoplasm]. r_0769_rvs_complex_formation, no gene assigned.
- YDL085W_folding [mitochondrion] => r_0770_1_complex [cytoplasm]. r_0770_1_complex_formation, no gene assigned.
- YMR145C_folding [mitochondrion] => r_0770_2_complex [cytoplasm]. r_0770_2_complex_formation, no gene assigned.
- 4 YPL188W_folding [mitochondrion] => r_0772_3_complex [cytoplasm]. r_0772_3_complex_formation, no gene assigned.
- 2 YML120C_folding [mitochondrion] => r_0773_complex [cytoplasm]. r_0773_complex_formation, no gene assigned.
- YCL047C_folding [nucleus] => r_0783_1_complex [cytoplasm]. r_0783_1_complex_formation, no gene assigned.
- YLR328W_folding [nucleus] => r_0783_2_complex [cytoplasm]. r_0783_2_complex_formation, no gene assigned.
- YGR010W_folding [nucleus] => r_0784_1_complex [cytoplasm]. r_0784_1_complex_formation, no gene assigned.
- YLR328W_folding [nucleus] => r_0784_2_complex [cytoplasm]. r_0784_2_complex_formation, no gene assigned.
- YGR010W_folding [nucleus] => r_0785_1_complex [cytoplasm]. r_0785_1_complex_formation, no gene assigned.
- YLR328W_folding [nucleus] => r_0785_2_complex [cytoplasm]. r_0785_2_complex_formation, no gene assigned.
- YLL001W_folding [mitochondrion] => r_0804_2_complex [cytoplasm]. r_0804_2_complex_formation, no gene assigned.
- YML082W_folding [nucleus] => r_0815_2_fwd_complex [cytoplasm]. r_0815_2_fwd_complex_formation, no gene assigned.
- YML082W_folding [nucleus] => r_0815_2_rvs_complex [cytoplasm]. r_0815_2_rvs_complex_formation, no gene assigned.
- YMR062C_folding [mitochondrion] => r_0818_complex [cytoplasm]. r_0818_complex_formation, no gene assigned.
- 2 YML106W_folding [nucleus] => r_0820_1_fwd_complex [cytoplasm]. r_0820_1_fwd_complex_formation, no gene assigned.
- 2 YML106W_folding [nucleus] => r_0820_1_rvs_complex [cytoplasm]. r_0820_1_rvs_complex_formation, no gene assigned.
- 4 YJR019C_folding [mitochondrion] => r_0844_complex [cytoplasm]. r_0844_complex_formation, no gene assigned.
- 4 YJR019C_folding [mitochondrion] => r_0845_complex [cytoplasm]. r_0845_complex_formation, no gene assigned.
- 4 YJR019C_folding [mitochondrion] => r_0847_complex [cytoplasm]. r_0847_complex_formation, no gene assigned.
- 4 YJR019C_folding [mitochondrion] => r_0848_complex [cytoplasm]. r_0848_complex_formation, no gene assigned.
- 4 YJR019C_folding [mitochondrion] => r_0849_complex [cytoplasm]. r_0849_complex_formation, no gene assigned.
- 4 YJR019C_folding [mitochondrion] => r_0850_complex [cytoplasm]. r_0850_complex_formation, no gene assigned.
- YPR047W_folding [mitochondrion] => r_0853_complex [cytoplasm]. r_0853_complex_formation, no gene assigned.
- YEL058W_folding [nucleus] => r_0882_fwd_complex [cytoplasm]. r_0882_fwd_complex_formation, no gene assigned.
- YEL058W_folding [nucleus] => r_0882_rvs_complex [cytoplasm]. r_0882_rvs_complex_formation, no gene assigned.
- YEL058W_folding [nucleus] => r_0890_fwd_complex [cytoplasm]. r_0890_fwd_complex_formation, no gene assigned.
- YEL058W_folding [nucleus] => r_0890_rvs_complex [cytoplasm]. r_0890_rvs_complex_formation, no gene assigned.
- YKL088W_folding [cytoplasm] + YKR072C_folding [nucleus] + YOR054C_folding [cytoplasm] => r_0906_1_complex [cytoplasm]. r_0906_1_complex_formation, no gene assigned.
- YKL088W_folding [cytoplasm] + YKR072C_folding [nucleus] => r_0906_2_complex [cytoplasm]. r_0906_2_complex_formation, no gene assigned.
- YAR015W_folding [nucleus] => r_0908_complex [cytoplasm]. r_0908_complex_formation, no gene assigned.
- YGR208W_folding [nucleus] => r_0917_complex [cytoplasm]. r_0917_complex_formation, no gene assigned.
- 2 YDR294C_folding [endoplasmic reticulum] => r_0921_complex [cytoplasm]. r_0921_complex_formation, no gene assigned.
- 8 YGL040C_folding [nucleus] => r_0935_complex [cytoplasm]. r_0935_complex_formation, no gene assigned.
- YLR142W_folding [mitochondrion] => r_0940_complex [cytoplasm]. r_0940_complex_formation, no gene assigned.
- YER014W_folding [mitochondrion] => r_0942_complex [cytoplasm]. r_0942_complex_formation, no gene assigned.
- 2 YBR035C_folding [mitochondrion] => r_0953_complex [cytoplasm]. r_0953_complex_formation, no gene assigned.
- 2 YBR035C_folding [mitochondrion] => r_0954_complex [cytoplasm]. r_0954_complex_formation, no gene assigned.
- 2 YBR035C_folding [mitochondrion] => r_0955_fwd_complex [cytoplasm]. r_0955_fwd_complex_formation, no gene assigned.
- 2 YBR035C_folding [mitochondrion] => r_0955_rvs_complex [cytoplasm]. r_0955_rvs_complex_formation, no gene assigned.
- 2 YBR035C_folding [mitochondrion] => r_0956_complex [cytoplasm]. r_0956_complex_formation, no gene assigned.
- YML110C_folding [mitochondrion] + YDR204W_folding [mitochondrion] + YGL119W_folding [mitochondrion] + YGR255C_folding [mitochondrion] + YLR201C_folding [mitochondrion] + YOL096C_folding [mitochondrion] + YOR125C_folding [mitochondrion] => r_0963_complex [cytoplasm]. r_0963_complex_formation, no gene assigned.
- YDR236C_folding [mitochondrion] => r_0965_complex [cytoplasm]. r_0965_complex_formation, no gene assigned.
- YDR236C_folding [mitochondrion] => r_0966_complex [cytoplasm]. r_0966_complex_formation, no gene assigned.
- 5 YOL143C_folding [nucleus] => r_0967_complex [cytoplasm]. r_0967_complex_formation, no gene assigned.
- 2 YGR180C_folding [nucleus] => r_0974_2_complex [cytoplasm]. r_0974_2_complex_formation, no gene assigned.
- 2 YJL026W_folding [nucleus] => r_0974_4_complex [cytoplasm]. r_0974_4_complex_formation, no gene assigned.
- 2 YGR180C_folding [nucleus] => r_0975_2_complex [cytoplasm]. r_0975_2_complex_formation, no gene assigned.
- 2 YJL026W_folding [nucleus] => r_0975_4_complex [cytoplasm]. r_0975_4_complex_formation, no gene assigned.
- 2 YGR180C_folding [nucleus] => r_0976_2_complex [cytoplasm]. r_0976_2_complex_formation, no gene assigned.
- 2 YJL026W_folding [nucleus] => r_0976_4_complex [cytoplasm]. r_0976_4_complex_formation, no gene assigned.
- 2 YGR180C_folding [nucleus] => r_0977_2_complex [cytoplasm]. r_0977_2_complex_formation, no gene assigned.
- 2 YJL026W_folding [nucleus] => r_0977_4_complex [cytoplasm]. r_0977_4_complex_formation, no gene assigned.
- 2 YGR180C_folding [nucleus] => r_0978_2_complex [cytoplasm]. r_0978_2_complex_formation, no gene assigned.
- 2 YJL026W_folding [nucleus] => r_0978_4_complex [cytoplasm]. r_0978_4_complex_formation, no gene assigned.
- 2 YGR180C_folding [nucleus] => r_0979_2_complex [cytoplasm]. r_0979_2_complex_formation, no gene assigned.
- 2 YJL026W_folding [nucleus] => r_0979_4_complex [cytoplasm]. r_0979_4_complex_formation, no gene assigned.
- 4 YOR095C_folding [nucleus] => r_0982_fwd_complex [cytoplasm]. r_0982_fwd_complex_formation, no gene assigned.
- 4 YOR095C_folding [nucleus] => r_0982_rvs_complex [cytoplasm]. r_0982_rvs_complex_formation, no gene assigned.
- YNL129W_folding [vacuole] => r_0983_complex [cytoplasm]. r_0983_complex_formation, no gene assigned.
- YML110C_folding [mitochondrion] + YDR204W_folding [mitochondrion] + YGL119W_folding [mitochondrion] + YGR255C_folding [mitochondrion] + YLR201C_folding [mitochondrion] + YOL096C_folding [mitochondrion] + YOR125C_folding [mitochondrion] => r_0985_complex [cytoplasm]. r_0985_complex_formation, no gene assigned.
- YML008C_folding [mitochondrion] => r_0986_complex [cytoplasm]. r_0986_complex_formation, no gene assigned.
- YHR011W_folding [mitochondrion] => r_0995_2_complex [cytoplasm]. r_0995_2_complex_formation, no gene assigned.
- YPR069C_folding [nucleus] => r_1001_complex [cytoplasm]. r_1001_complex_formation, no gene assigned.
- 2 YDR294C_folding [endoplasmic reticulum] => r_1003_complex [cytoplasm]. r_1003_complex_formation, no gene assigned.
- YGR175C_folding [endoplasmic reticulum] => r_1010_complex [cytoplasm]. r_1010_complex_formation, no gene assigned.
- YGR175C_folding [endoplasmic reticulum] => r_1011_complex [cytoplasm]. r_1011_complex_formation, no gene assigned.
- YDR178W_folding [mitochondrion] + YJL045W_folding [mitochondrion] + YKL141W_folding [mitochondrion] + YLL041C_folding [mitochondrion] => r_1021_1_fwd_complex [cytoplasm]. r_1021_1_fwd_complex_formation, no gene assigned.
- YDR178W_folding [mitochondrion] + YJL045W_folding [mitochondrion] + YKL141W_folding [mitochondrion] + YLL041C_folding [mitochondrion] => r_1021_1_rvs_complex [cytoplasm]. r_1021_1_rvs_complex_formation, no gene assigned.
- YDR178W_folding [mitochondrion] + YKL141W_folding [mitochondrion] + YLL041C_folding [mitochondrion] + YKL148C_folding [mitochondrion] => r_1021_2_fwd_complex [cytoplasm]. r_1021_2_fwd_complex_formation, no gene assigned.
- YDR178W_folding [mitochondrion] + YKL141W_folding [mitochondrion] + YLL041C_folding [mitochondrion] + YKL148C_folding [mitochondrion] => r_1021_2_rvs_complex [cytoplasm]. r_1021_2_rvs_complex_formation, no gene assigned.
- YJL045W_folding [mitochondrion] + YKL141W_folding [mitochondrion] + YLL041C_folding [mitochondrion] + YLR164W_folding [mitochondrion] => r_1021_3_fwd_complex [cytoplasm]. r_1021_3_fwd_complex_formation, no gene assigned.
- YJL045W_folding [mitochondrion] + YKL141W_folding [mitochondrion] + YLL041C_folding [mitochondrion] + YLR164W_folding [mitochondrion] => r_1021_3_rvs_complex [cytoplasm]. r_1021_3_rvs_complex_formation, no gene assigned.
- YGR244C_folding [mitochondrion] + YOR142W_folding [mitochondrion] => r_1022_complex [cytoplasm]. r_1022_complex_formation, no gene assigned.
- YCL050C_folding [nucleus] => r_1026_complex [cytoplasm]. r_1026_complex_formation, no gene assigned.
- YKL132C_folding [mitochondrion] => r_1031_1_fwd_complex [cytoplasm]. r_1031_1_fwd_complex_formation, no gene assigned.
- YKL132C_folding [mitochondrion] => r_1031_1_rvs_complex [cytoplasm]. r_1031_1_rvs_complex_formation, no gene assigned.
- YOR241W_folding [mitochondrion] => r_1031_2_fwd_complex [cytoplasm]. r_1031_2_fwd_complex_formation, no gene assigned.
- YOR241W_folding [mitochondrion] => r_1031_2_rvs_complex [cytoplasm]. r_1031_2_rvs_complex_formation, no gene assigned.
- YBR092C_folding [endoplasmic reticulum] => r_1032_complex [cytoplasm]. r_1032_complex_formation, no gene assigned.
- YBR092C_folding [endoplasmic reticulum] => r_1033_complex [cytoplasm]. r_1033_complex_formation, no gene assigned.
- YCR053W_folding [nucleus] => r_1041_complex [cytoplasm]. r_1041_complex_formation, no gene assigned.
- 2 YKL194C_folding [mitochondrion] => r_1043_complex [cytoplasm]. r_1043_complex_formation, no gene assigned.
- YOR074C_folding [nucleus] => r_1045_complex [cytoplasm]. r_1045_complex_formation, no gene assigned.
- YBR003W_folding [mitochondrion] => r_1047_complex [cytoplasm]. r_1047_complex_formation, no gene assigned.
- YGR043C_folding [nucleus] => r_1048_1_fwd_complex [cytoplasm]. r_1048_1_fwd_complex_formation, no gene assigned.
- YGR043C_folding [nucleus] => r_1048_1_rvs_complex [cytoplasm]. r_1048_1_rvs_complex_formation, no gene assigned.
- YLR354C_folding [nucleus] => r_1048_2_fwd_complex [cytoplasm]. r_1048_2_fwd_complex_formation, no gene assigned.
- YLR354C_folding [nucleus] => r_1048_2_rvs_complex [cytoplasm]. r_1048_2_rvs_complex_formation, no gene assigned.
- 2 YBR117C_folding [nucleus] => r_1049_1_fwd_complex [cytoplasm]. r_1049_1_fwd_complex_formation, no gene assigned.
- 2 YBR117C_folding [nucleus] => r_1049_1_rvs_complex [cytoplasm]. r_1049_1_rvs_complex_formation, no gene assigned.
- 2 YBR117C_folding [nucleus] => r_1050_1_fwd_complex [cytoplasm]. r_1050_1_fwd_complex_formation, no gene assigned.
- 2 YBR117C_folding [nucleus] => r_1050_1_rvs_complex [cytoplasm]. r_1050_1_rvs_complex_formation, no gene assigned.
- YGL026C_folding [nucleus] => r_1055_complex [cytoplasm]. r_1055_complex_formation, no gene assigned.
- YDR268W_folding [mitochondrion] => r_1058_complex [cytoplasm]. r_1058_complex_formation, no gene assigned.
- YPL097W_folding [mitochondrion] => r_1067_complex [cytoplasm]. r_1067_complex_formation, no gene assigned.
- YHR208W_folding [mitochondrion] => r_1088_fwd_complex [cytoplasm]. r_1088_fwd_complex_formation, no gene assigned.
- YHR208W_folding [mitochondrion] => r_1088_rvs_complex [cytoplasm]. r_1088_rvs_complex_formation, no gene assigned.
- YFL001W_folding [nucleus] => r_1095_1_fwd_complex [cytoplasm]. r_1095_1_fwd_complex_formation, no gene assigned.
- YFL001W_folding [nucleus] => r_1095_1_rvs_complex [cytoplasm]. r_1095_1_rvs_complex_formation, no gene assigned.
- YGL063W_folding [mitochondrion] => r_1095_2_fwd_complex [cytoplasm]. r_1095_2_fwd_complex_formation, no gene assigned.
- YGL063W_folding [mitochondrion] => r_1095_2_rvs_complex [cytoplasm]. r_1095_2_rvs_complex_formation, no gene assigned.
- YNL292W_folding [nucleus] => r_1095_3_fwd_complex [cytoplasm]. r_1095_3_fwd_complex_formation, no gene assigned.
- YNL292W_folding [nucleus] => r_1095_3_rvs_complex [cytoplasm]. r_1095_3_rvs_complex_formation, no gene assigned.
- YPL212C_folding [nucleus] => r_1095_4_fwd_complex [cytoplasm]. r_1095_4_fwd_complex_formation, no gene assigned.
- YPL212C_folding [nucleus] => r_1095_4_rvs_complex [cytoplasm]. r_1095_4_rvs_complex_formation, no gene assigned.
- YOR222W_folding [mitochondrion] => r_1099_1_fwd_complex [cytoplasm]. r_1099_1_fwd_complex_formation, no gene assigned.
- YOR222W_folding [mitochondrion] => r_1099_1_rvs_complex [cytoplasm]. r_1099_1_rvs_complex_formation, no gene assigned.
- YPL134C_folding [mitochondrion] => r_1099_2_fwd_complex [cytoplasm]. r_1099_2_fwd_complex_formation, no gene assigned.
- YPL134C_folding [mitochondrion] => r_1099_2_rvs_complex [cytoplasm]. r_1099_2_rvs_complex_formation, no gene assigned.
- YBL030C_folding [mitochondrion] => r_1110_1_fwd_complex [cytoplasm]. r_1110_1_fwd_complex_formation, no gene assigned.